Pathway: Biosynthesis of cofactors - Lacticaseibacillus paracasei LOCK919
KEGG pathway lcl01240
Organism: Lacticaseibacillus paracasei LOCK919 (Prokaryotes > Bacteria > Bacilli > Lacticaseibacillus)
Projected from a reference pathway through KEGG orthologs, so not all of it need apply to this organism.
Class: Pathway map

Pyrimidine ribonucleotide biosynthesis, UMP => UDP/UTP,CDP/CTP (module M00052, complete in this genome):
1. UMP <=> UDP. ATP + UMP <=> ADP + UDP (R00158, EC 2.7.4.22). Catalysed by uridylate kinase: LOCK919_1754.
2. UDP <=> UTP. ATP + UDP <=> ADP + UTP (R00156, EC 2.7.4.6). Catalysed by nucleoside-diphosphate kinase: LOCK919_0852.
3. UTP => CTP. ATP + UTP + Ammonia <=> ADP + Orthophosphate + CTP (R00571, EC 6.3.4.2). Catalysed by CTP synthase: LOCK919_2789. Alternatively: ATP + UTP + L-Glutamine + H2O <=> ADP + Orthophosphate + CTP + L-Glutamate (R00573, EC 6.3.4.2). Catalysed by CTP synthase: LOCK919_2789.
4. CTP <=> CDP. ATP + CDP <=> ADP + CTP (R00570, EC 2.7.4.6). Catalysed by nucleoside-diphosphate kinase: LOCK919_0852.

Coenzyme A biosynthesis, pantothenate => CoA (module M00120, complete in this genome):
1. Pantothenate => D-4'-Phosphopantothenate. ATP + Pantothenate <=> ADP + D-4'-Phosphopantothenate (R03018, EC 2.7.1.33). Catalysed by type I pantothenate kinase: LOCK919_2143.
2. D-4'-Phosphopantothenate => (R)-4'-Phosphopantothenoyl-L-cysteine. CTP + D-4'-Phosphopantothenate + L-Cysteine <=> CMP + Diphosphate + (R)-4'-Phosphopantothenoyl-L-cysteine (R04231, EC 6.3.2.5). Catalysed by phosphopantothenoylcysteine decarboxylase / phosphopantothenate---cysteine ligase: LOCK919_1798.
3. (R)-4'-Phosphopantothenoyl-L-cysteine => Pantetheine 4'-phosphate. (R)-4'-Phosphopantothenoyl-L-cysteine <=> Pantetheine 4'-phosphate + CO2 (R03269, EC 4.1.1.36). Catalysed by phosphopantothenoylcysteine decarboxylase / phosphopantothenate---cysteine ligase: LOCK919_1798.
4. Pantetheine 4'-phosphate => Dephospho-CoA. ATP + Pantetheine 4'-phosphate <=> Diphosphate + Dephospho-CoA (R03035, EC 2.7.7.3). Catalysed by pantetheine-phosphate adenylyltransferase: LOCK919_1501.
5. Dephospho-CoA => CoA. ATP + Dephospho-CoA <=> ADP + CoA (R00130, EC 2.7.1.24). Catalysed by dephospho-CoA kinase: LOCK919_1878.

Adenine ribonucleotide biosynthesis, IMP => ADP,ATP (module M00049, complete in this genome):
1. IMP => N6-(1,2-Dicarboxyethyl)-AMP. GTP + IMP + L-Aspartate <=> GDP + Orthophosphate + N6-(1,2-Dicarboxyethyl)-AMP (R01135, EC 6.3.4.4). Catalysed by adenylosuccinate synthase: LOCK919_0125.
2. N6-(1,2-Dicarboxyethyl)-AMP => AMP. N6-(1,2-Dicarboxyethyl)-AMP <=> Fumarate + AMP (R01083, EC 4.3.2.2). Catalysed by adenylosuccinate lyase: LOCK919_1276.
3. AMP => ADP. ATP + AMP <=> 2 ADP (R00127, EC 2.7.4.3). Catalysed by adenylate kinase: LOCK919_2706.
4. ADP => ATP. ATP + NDP <=> ADP + Nucleoside triphosphate (R00331, EC 2.7.4.6). Catalysed by nucleoside-diphosphate kinase: LOCK919_0852.

C1-unit interconversion, prokaryotes (module M00140, complete in this genome):
1. Tetrahydrofolate => 5,10-Methylenetetrahydrofolate. 5,10-Methylenetetrahydrofolate + Glycine + H2O <=> Tetrahydrofolate + L-Serine (R00945, EC 2.1.2.1). Catalysed by glycine hydroxymethyltransferase: LOCK919_1337.
2. 5,10-Methylenetetrahydrofolate <=> 5,10-Methenyltetrahydrofolate. 5,10-Methylenetetrahydrofolate + NADP+ <=> 5,10-Methenyltetrahydrofolate + NADPH (R01220, EC 1.5.1.5). Catalysed by methylenetetrahydrofolate dehydrogenase (NADP+) / methenyltetrahydrofolate cyclohydrolase: LOCK919_1810.
3. 5,10-Methenyltetrahydrofolate <=> 10-Formyltetrahydrofolate. 5,10-Methenyltetrahydrofolate + H2O <=> 10-Formyltetrahydrofolate + H+ (R01655, EC 3.5.4.9). Catalysed by methylenetetrahydrofolate dehydrogenase (NADP+) / methenyltetrahydrofolate cyclohydrolase: LOCK919_1810.
4. 10-Formyltetrahydrofolate => Tetrahydrofolate. Tetrahydrofolate + Formate + ATP <=> ADP + Orthophosphate + 10-Formyltetrahydrofolate (R00943, EC 6.3.4.3). Catalysed by formate--tetrahydrofolate ligase: LOCK919_1635.

De novo pyrimidine biosynthesis, glutamine (+ PRPP) => UMP (module M00051, partly present):
1. L-Glutamine => Carbamoyl phosphate. 2 ATP + L-Glutamine + HCO3- + H2O <=> 2 ADP + Orthophosphate + L-Glutamate + Carbamoyl phosphate (R00575, EC 6.3.5.5). Catalysed by carbamoyl-phosphate synthase large subunit: LOCK919_1627; carbamoyl-phosphate synthase small subunit: LOCK919_1628.
2. Carbamoyl phosphate => N-Carbamoyl-L-aspartate. Carbamoyl phosphate + L-Aspartate <=> Orthophosphate + N-Carbamoyl-L-aspartate (R01397, EC 2.1.3.2). Catalysed by aspartate carbamoyltransferase catalytic subunit: LOCK919_1630.
3. N-Carbamoyl-L-aspartate => (S)-Dihydroorotate. (S)-Dihydroorotate + H2O <=> N-Carbamoyl-L-aspartate (R01993, EC 3.5.2.3). Catalysed by dihydroorotase: LOCK919_1629, LOCK919_2969.
4. (S)-Dihydroorotate => Orotate. (S)-Dihydroorotate + Fumarate <=> Orotate + Succinate (R01867, EC 1.3.98.1). Catalysed by dihydroorotate dehydrogenase (fumarate): LOCK919_1905. Alternatively: (S)-Dihydroorotate + NAD+ <=> Orotate + H+ + NADH (R01869, EC 1.3.1.14). Catalysed by dihydroorotate dehydrogenase (NAD+) catalytic subunit: LOCK919_1626.
5. Orotate + 5-Phospho-alpha-D-ribose 1-diphosphate => Orotidine 5'-phosphate. Orotidine 5'-phosphate + Diphosphate <=> Orotate + 5-Phospho-alpha-D-ribose 1-diphosphate (R01870, EC 2.4.2.10). Catalysed by orotate phosphoribosyltransferase: LOCK919_1624.
6. Orotidine 5'-phosphate => UMP. Orotidine 5'-phosphate <=> UMP + CO2 (R00965, EC 4.1.1.23). Catalysed by orotidine-5'-phosphate decarboxylase: LOCK919_1625.

Pimeloyl-ACP biosynthesis, BioC-BioH pathway, malonyl-ACP => pimeloyl-ACP (module M00572, partly present):
1. Malonyl-[acyl-carrier protein] => Malonyl-[acp] methyl ester. Reaction R09543. No gene is listed for this step.
2. Malonyl-[acp] methyl ester => 3-Ketoglutaryl-[acp] methyl ester. Malonyl-[acp] methyl ester + Malonyl-[acyl-carrier protein] <=> 3-Ketoglutaryl-[acp] methyl ester + CO2 + Acyl-carrier protein (R10115, EC 2.3.1.179). Catalysed by 3-oxoacyl-[acyl-carrier-protein] synthase II: LOCK919_2289.
3. 3-Ketoglutaryl-[acp] methyl ester => 3-Hydroxyglutaryl-[acp] methyl ester. 3-Ketoglutaryl-[acp] methyl ester + NADPH + H+ <=> 3-Hydroxyglutaryl-[acp] methyl ester + NADP+ (R10116, EC 1.1.1.100). Catalysed by 3-oxoacyl-[acyl-carrier protein] reductase: LOCK919_1063, LOCK919_2235, LOCK919_2290.
4. 3-Hydroxyglutaryl-[acp] methyl ester => Enoylglutaryl-[acp] methyl ester. 3-Hydroxyglutaryl-[acp] methyl ester <=> Enoylglutaryl-[acp] methyl ester + H2O (R10117, EC 4.2.1.59). Catalysed by 3-hydroxyacyl-[acyl-carrier-protein] dehydratase: LOCK919_2287, LOCK919_2296.
5. Enoylglutaryl-[acp] methyl ester => Glutaryl-[acp] methyl ester. Reaction R10118. No gene is listed for this step.
6. Glutaryl-[acp] methyl ester => 3-Ketopimeloyl-[acp] methyl ester. Glutaryl-[acp] methyl ester + Malonyl-[acyl-carrier protein] <=> 3-Ketopimeloyl-[acp] methyl ester + CO2 + Acyl-carrier protein (R10119, EC 2.3.1.179). Catalysed by 3-oxoacyl-[acyl-carrier-protein] synthase II: LOCK919_2289.
7. 3-Ketopimeloyl-[acp] methyl ester => 3-Hydroxypimeloyl-[acp] methyl ester. 3-Ketopimeloyl-[acp] methyl ester + NADPH + H+ <=> 3-Hydroxypimeloyl-[acp] methyl ester + NADP+ (R10120, EC 1.1.1.100). Catalysed by 3-oxoacyl-[acyl-carrier protein] reductase: LOCK919_1063, LOCK919_2235, LOCK919_2290.
8. 3-Hydroxypimeloyl-[acp] methyl ester => Enoylpimeloyl-[acp] methyl ester. 3-Hydroxypimeloyl-[acp] methyl ester <=> Enoylpimeloyl-[acp] methyl ester + H2O (R10121, EC 4.2.1.59). Catalysed by 3-hydroxyacyl-[acyl-carrier-protein] dehydratase: LOCK919_2287, LOCK919_2296.
9. Enoylpimeloyl-[acp] methyl ester => Pimeloyl-[acyl-carrier protein] methyl ester. Reaction R10122. No gene is listed for this step.
10. Pimeloyl-[acyl-carrier protein] methyl ester => Pimeloyl-[acyl-carrier protein]. Reaction R09725. No gene is listed for this step.

Further reactions:
- L-Glutamate => L-Glutamyl-tRNA(Glu). tRNA(Glu) + L-Glutamate + ATP <=> L-Glutamyl-tRNA(Glu) + Diphosphate + AMP (R05578, EC 6.1.1.24). Catalysed by nondiscriminating glutamyl-tRNA synthetase: LOCK919_2549.
- Coproporphyrinogen III => Protoporphyrinogen IX. Coproporphyrinogen III + 2 S-Adenosyl-L-methionine <=> Protoporphyrinogen IX + 2 CO2 + 2 L-Methionine + 2 5'-Deoxyadenosine (R06895, EC 1.3.98.3). Catalysed by oxygen-independent coproporphyrinogen III oxidase: LOCK919_1738.
- Protoporphyrin => Heme. Protoporphyrin + Fe2+ <=> Heme + 2 H+ (R00310, EC 4.98.1.1). Catalysed by protoporphyrin/coproporphyrin ferrochelatase: LOCK919_2154.
- Riboflavin => FMN. ATP + Riboflavin <=> ADP + FMN (R00549, EC 2.7.1.26). Catalysed by riboflavin kinase / FMN adenylyltransferase: LOCK919_1739.
- FMN => FAD. ATP + FMN <=> Diphosphate + FAD (R00161, EC 2.7.7.2). Catalysed by riboflavin kinase / FMN adenylyltransferase: LOCK919_1739.
- Adenylyl-[sulfur-carrier protein] => Thiocarboxy-[sulfur-carrier protein]. [Enzyme]-S-sulfanylcysteine + Adenylyl-[sulfur-carrier protein] + Reduced acceptor <=> AMP + Thiocarboxy-[sulfur-carrier protein] + [Enzyme]-cysteine + Acceptor (R07461, EC 2.8.1.4). Catalysed by tRNA uracil 4-sulfurtransferase: LOCK919_1426.
- 4-Amino-2-methyl-5-(phosphooxymethyl)pyrimidine => 4-Amino-5-hydroxymethyl-2-methylpyrimidine diphosphate. ATP + 4-Amino-2-methyl-5-(phosphooxymethyl)pyrimidine <=> ADP + 4-Amino-5-hydroxymethyl-2-methylpyrimidine diphosphate (R04509, EC 2.7.4.7). Catalysed by hydroxymethylpyrimidine/phosphomethylpyrimidine kinase: LOCK919_0340, LOCK919_0795.
- 4-Amino-5-hydroxymethyl-2-methylpyrimidine diphosphate + 2-(2-Carboxy-4-methylthiazol-5-yl)ethyl phosphate => Thiamin monophosphate. 4-Amino-5-hydroxymethyl-2-methylpyrimidine diphosphate + 2-(2-Carboxy-4-methylthiazol-5-yl)ethyl phosphate <=> Thiamin monophosphate + Diphosphate + CO2 (R10712, EC 2.5.1.3). Catalysed by thiamine-phosphate pyrophosphorylase: LOCK919_0339.
- 1,4-Dihydroxy-2-naphthoate + all-trans-Polyprenyl diphosphate => Demethylmenaquinol. all-trans-Polyprenyl diphosphate + 1,4-Dihydroxy-2-naphthoate <=> Demethylmenaquinol + Diphosphate + CO2 (R10757, EC 2.5.1.74). Catalysed by 1,4-dihydroxy-2-naphthoate polyprenyltransferase: LOCK919_2343, LOCK919_2531.
- Cob(II)yrinate a,c diamide => Adenosyl cobyrinate a,c diamide. 2 ATP + 2 Cob(II)yrinate a,c diamide + [Reduced NADPH---hemoprotein reductase] <=> 2 Triphosphate + 2 Adenosyl cobyrinate a,c diamide + [Oxidized NADPH---hemoprotein reductase] (R12184, EC 2.5.1.17). Catalysed by cob(I)alamin adenosyltransferase: LOCK919_2522.
- Coproporphyrin III => Fe-coproporphyrin III. Fe-coproporphyrin III + 2 H+ <=> Coproporphyrin III + Fe2+ (R11329, EC 4.99.1.9). Catalysed by protoporphyrin/coproporphyrin ferrochelatase: LOCK919_2154.
- Nicotinate D-ribonucleotide => Deamino-NAD+. ATP + Nicotinate D-ribonucleotide <=> Diphosphate + Deamino-NAD+ (R03005, EC 2.7.7.18). Catalysed by nicotinate-nucleotide adenylyltransferase: LOCK919_1858.
- Deamino-NAD+ => NAD+. ATP + Deamino-NAD+ + Ammonia <=> AMP + Diphosphate + NAD+ (R00189, EC 6.3.1.5). Catalysed by NAD+ synthase: LOCK919_1975.
- D-Fructose 6-phosphate => D-Mannose 6-phosphate. D-Mannose 6-phosphate <=> D-Fructose 6-phosphate (R00772, EC 5.3.1.8). Catalysed by mannose-6-phosphate isomerase: LOCK919_0306.
- Dihydropteroate => Dihydrofolate. ATP + Dihydropteroate + L-Glutamate <=> ADP + Orthophosphate + Dihydrofolate (R02237, EC 6.3.2.12, 6.3.2.17). Catalysed by dihydrofolate synthase / folylpolyglutamate synthase: LOCK919_1431.
- Dihydrofolate <=> Tetrahydrofolate. Tetrahydrofolate + NAD+ <=> Dihydrofolate + NADH + H+ (R00936, EC 1.5.1.3). Catalysed by dihydrofolate reductase: LOCK919_1562.
- Dihydrofolate <=> Tetrahydrofolate. Tetrahydrofolate + NADP+ <=> Dihydrofolate + NADPH + H+ (R00939, EC 1.5.1.3). Catalysed by dihydrofolate reductase: LOCK919_1562.
- D-Glucose 1-phosphate => UDP-glucose. UTP + D-Glucose 1-phosphate <=> Diphosphate + UDP-glucose (R00289, EC 2.7.7.9). Catalysed by UTP--glucose-1-phosphate uridylyltransferase: LOCK919_1250.
- 2-Dehydropantoate => (R)-Pantoate. (R)-Pantoate + NADP+ <=> 2-Dehydropantoate + NADPH + H+ (R02472, EC 1.1.1.169). Catalysed by 2-dehydropantoate 2-reductase: LOCK919_1617.
- Thiamine => Thiamin diphosphate. ATP + Thiamine <=> AMP + Thiamin diphosphate (R00619, EC 2.7.6.2). Catalysed by thiamine pyrophosphokinase: LOCK919_1790.
- L-Valine <=> 3-Methyl-2-oxobutanoic acid. L-Valine + 2-Oxoglutarate <=> 3-Methyl-2-oxobutanoic acid + L-Glutamate (R01214, EC 2.6.1.42). Catalysed by branched-chain amino acid aminotransferase: LOCK919_2205.
- Dihydrolipoylprotein => Enzyme N6-(dihydrolipoyl)lysine. Dihydrolipoylprotein + Lipoyl-carrier protein E2 <=> Glycine cleavage system H + Enzyme N6-(dihydrolipoyl)lysine (R12432, EC 2.3.1.204). Catalysed by lipoyl-[GcvH]:protein N-lipoyltransferase: LOCK919_2793.
- L-Glutamate => gamma-L-Glutamyl-L-cysteine. ATP + L-Glutamate + L-Cysteine <=> ADP + Orthophosphate + gamma-L-Glutamyl-L-cysteine (R00894, EC 6.3.2.2). Catalysed by glutamate---cysteine ligase: LOCK919_1375.
- Phylloquinone => Phylloquinol. Phylloquinone + NADH + H+ <=> Phylloquinol + NAD+ (R03816, EC 1.6.5.2). Catalysed by NAD(P)H dehydrogenase (quinone): LOCK919_1720.
- 4-Methyl-5-(2-phosphooxyethyl)thiazole + 4-Amino-5-hydroxymethyl-2-methylpyrimidine diphosphate => Thiamin monophosphate. 4-Amino-5-hydroxymethyl-2-methylpyrimidine diphosphate + 4-Methyl-5-(2-phosphooxyethyl)thiazole <=> Diphosphate + Thiamin monophosphate (R03223, EC 2.5.1.3). Catalysed by thiamine-phosphate pyrophosphorylase: LOCK919_0339.
- Menaquinone => Menaquinol. Menaquinone + H+ + NADH <=> Menaquinol + NAD+ (R02964, EC 1.6.5.2). Catalysed by NAD(P)H dehydrogenase (quinone): LOCK919_1720.
- NAD+ => NADP+. ATP + NAD+ <=> ADP + NADP+ (R00104, EC 2.7.1.23). Catalysed by NAD+ kinase: LOCK919_1047.
- Dihydrofolate <=> Folate. Dihydrofolate + NAD+ <=> Folate + NADH + H+ (R02235, EC 1.5.1.3). Catalysed by dihydrofolate reductase: LOCK919_1562.
- Folate => Tetrahydrofolate. Tetrahydrofolate + 2 NAD+ <=> Folate + 2 NADH + 2 H+ (R00937, EC 1.5.1.3). Catalysed by dihydrofolate reductase: LOCK919_1562.
- Tetrahydrofolate <=> THF-L-glutamate. ATP + Tetrahydrofolate + L-Glutamate <=> ADP + Orthophosphate + THF-L-glutamate (R00942, EC 6.3.2.17). Catalysed by dihydrofolate synthase / folylpolyglutamate synthase: LOCK919_1431.
- Folate => Tetrahydrofolate. Tetrahydrofolate + 2 NADP+ <=> Folate + 2 NADPH + 2 H+ (R00940, EC 1.5.1.3). Catalysed by dihydrofolate reductase: LOCK919_1562.
- Dihydrofolate <=> Folate. Dihydrofolate + NADP+ <=> Folate + NADPH + H+ (R02236, EC 1.5.1.3). Catalysed by dihydrofolate reductase: LOCK919_1562.
- Thiamine => 5-(2-Hydroxyethyl)-4-methylthiazole + 4-Amino-5-hydroxymethyl-2-methylpyrimidine. Thiamine + H2O <=> 4-Amino-5-hydroxymethyl-2-methylpyrimidine + 5-(2-Hydroxyethyl)-4-methylthiazole + H+ (R02133, EC 3.5.99.2). Catalysed by thiaminase (transcriptional activator TenA): LOCK919_0336.
- 4-Amino-5-hydroxymethyl-2-methylpyrimidine => 4-Amino-2-methyl-5-(phosphooxymethyl)pyrimidine. ATP + 4-Amino-5-hydroxymethyl-2-methylpyrimidine <=> ADP + 4-Amino-2-methyl-5-(phosphooxymethyl)pyrimidine (R03471, EC 2.7.1.49). Catalysed by hydroxymethylpyrimidine/phosphomethylpyrimidine kinase: LOCK919_0340, LOCK919_0795.
- 5-(2-Hydroxyethyl)-4-methylthiazole => 4-Methyl-5-(2-phosphooxyethyl)thiazole. ATP + 5-(2-Hydroxyethyl)-4-methylthiazole <=> ADP + 4-Methyl-5-(2-phosphooxyethyl)thiazole (R04448, EC 2.7.1.50). Catalysed by hydroxyethylthiazole kinase: LOCK919_0338.
- Enzyme N6-(dihydrolipoyl)lysine <=> Enzyme N6-(lipoyl)lysine. Enzyme N6-(dihydrolipoyl)lysine + NAD+ <=> Enzyme N6-(lipoyl)lysine + NADH + H+ (R07618, EC 1.8.1.4). Catalysed by dihydrolipoyl dehydrogenase: LOCK919_1492, LOCK919_1621.
- Pyridoxal <=> Pyridoxal phosphate. ATP + Pyridoxal <=> ADP + Pyridoxal phosphate (R00174, EC 2.7.1.35). Catalysed by pyridoxine kinase: LOCK919_0707.
- L-Methionine => S-Adenosyl-L-methionine. Orthophosphate + Diphosphate + S-Adenosyl-L-methionine <=> ATP + L-Methionine + H2O (R00177, EC 2.5.1.6). Catalysed by S-adenosylmethionine synthetase: LOCK919_0980.
- Nicotinate => Nicotinate D-ribonucleotide. Nicotinate D-ribonucleotide + Diphosphate + ADP + Orthophosphate <=> Nicotinate + 5-Phospho-alpha-D-ribose 1-diphosphate + ATP + H2O + H+ (R01724, EC 6.3.4.21). Catalysed by nicotinate phosphoribosyltransferase: LOCK919_1977, LOCK919_3030.
- Cob(I)alamin => Cobamide coenzyme. ATP + Cob(I)alamin <=> Triphosphate + Cobamide coenzyme (R01492, EC 2.5.1.17). Catalysed by cob(I)alamin adenosyltransferase: LOCK919_2522.
- Pyridoxine <=> Pyridoxine phosphate. ATP + Pyridoxine <=> ADP + Pyridoxine phosphate (R01909, EC 2.7.1.35). Catalysed by pyridoxine kinase: LOCK919_0707.
- L-Cysteine => [Enzyme]-S-sulfanylcysteine. [Enzyme]-cysteine + L-Cysteine <=> [Enzyme]-S-sulfanylcysteine + L-Alanine (R07460, EC 2.8.1.7). Catalysed by cysteine desulfurase: LOCK919_1425, LOCK919_1471.
- Octanoic acid => [Lipoyl-carrier protein E2]-N6-octanoyl-L-lysine. ATP + Octanoic acid + Lipoyl-carrier protein E2 <=> [Lipoyl-carrier protein E2]-N6-octanoyl-L-lysine + AMP + Diphosphate (R12429, EC 6.3.1.20). Catalysed by lipoate---protein ligase: LOCK919_1649.
- 7,8-Dihydrobiopterin => Tetrahydrobiopterin. Tetrahydrobiopterin + NADP+ <=> 7,8-Dihydrobiopterin + NADPH + H+ (R11765, EC 1.5.1.3). Catalysed by dihydrofolate reductase: LOCK919_1562.
- THF-polyglutamate <=> THF-polyglutamate. ATP + THF-polyglutamate(n) + L-Glutamate <=> ADP + Orthophosphate + THF-polyglutamate(n+1) (R04241, EC 6.3.2.17). Catalysed by dihydrofolate synthase / folylpolyglutamate synthase: LOCK919_1431.

Modules complete in this genome:
- Adenine ribonucleotide biosynthesis, IMP => ADP,ATP (M00049)
- Pyrimidine ribonucleotide biosynthesis, UMP => UDP/UTP,CDP/CTP (M00052)
- C1-unit interconversion, prokaryotes (M00140)
- Coenzyme A biosynthesis, pantothenate => CoA (M00120)
